Thiamine metabolism in Corynebacterium glutamicum ATCC 13032
Subsystem of Corynebacterium glutamicum ATCC 13032 (ModelSEED/ProjectNotebooks), a genome-scale metabolic model of Corynebacterium glutamicum ATCC 13032. It holds 8 reactions and 8 genes.
The model file names no subsystems; reactions are grouped by the subsystem or pathway that their identifiers have in BiGG, VMH, KEGG or MetaCyc, so a group may be only a fragment of its pathway.

1. Thiamin hydrolase, EC 3.5.99.2
   Thiamin + H2O <=> Toxopyrimidine + H+ + 4-Methyl-5--2-hydroxyethyl-thiazole  (cytosol)
   Genes: peg_1651

2. ATP:4-amino-5-hydroxymethyl-2-methylpyrimidine 5-phosphotransferase, EC 2.7.1.49
   Toxopyrimidine + ATP <=> 4-Amino-5-phosphomethyl-2-methylpyrimidine + ADP  (cytosol)
   Genes: peg_2973 or peg_1651 or peg_2966

3. ATP:4-amino-2-methyl-5-phosphomethylpyrimidine phosphotransferase, EC 2.7.4.7
   4-Amino-5-phosphomethyl-2-methylpyrimidine + ATP <=> 4-Amino-2-methyl-5-diphosphomethylpyrimidine + ADP  (cytosol)
   Genes: peg_2973 or peg_1651 or peg_2966

4. 2-Methyl-4-amino-5-hydroxymethylpyrimidine-diphosphate:4-methyl-5-, EC 2.5.1.3
   4-Amino-2-methyl-5-diphosphomethylpyrimidine + 4-Methyl-5--2-phosphoethyl-thiazole + H+ <=> PPi + Thiamine phosphate  (cytosol)
   Genes: peg_1699

5. ATP:thiamin-phosphate phosphotransferase, EC 2.7.4.16
   Thiamine phosphate + ATP <=> TPP + ADP  (cytosol)
   Genes: peg_1269

6. ATP:4-methyl-5-(2-hydroxyethyl)-thiazole 2-phosphotransferase, EC 2.7.1.50
   ATP + 4-Methyl-5--2-hydroxyethyl-thiazole <=> 4-Methyl-5--2-phosphoethyl-thiazole + ADP  (cytosol)
   Genes: peg_1652

7. 1-Deoxy-D-xylulose-5-phosphate pyruvate-lyase (carboxylating), EC 2.2.1.7
   Pyruvate + Glyceraldehyde3-phosphate + H+ => CO2 + 1-deoxy-D-xylulose5-phosphate  (cytosol)
   Genes: peg_2627

8. glycine oxidase, EC 1.4.3.19
   Glycine => Iminoglycine + 3 H+  (cytosol)
   Genes: peg_1700

Genes: peg_1699, peg_1652, peg_1269, peg_1651, peg_2627, peg_1700, peg_2973, peg_2966